Glycerolipid metabolism in Enterocloster clostridioformis
Subsystem of 1531.0 (lanl/friendlyNets), a genome-scale metabolic model of Enterocloster clostridioformis. It holds 4 reactions and 13 genes.
The model file names no subsystems; reactions are grouped by the subsystem or pathway that their identifiers have in BiGG, VMH, KEGG or MetaCyc, so a group may be only a fragment of its pathway.

1. glycerol:NAD+ 2-oxidoreductase, EC 1.1.1.6
   NAD + Glycerol ⇌ Glycerone + NADH + H+  (cytosol)
   Genes: QIX93051.1 or QIX91812.1

2. ATP:glycerone phosphotransferase, EC 2.7.1.29
   ATP + Glycerone → ADP + H+ + Glycerone-phosphate  (cytosol)
   Genes: QIX92381.1 or QIX92382.1

3. ATP:glycerol 3-phosphotransferase, EC 2.7.1.30
   ATP + Glycerol → ADP + H+ + Glycerol-3-phosphate  (cytosol)
   Genes: QIX90450.1 or QIX92992.1 or QIX92993.1

4. Glycerol:NAD+ oxidoreductase, EC 1.1.1.-, 1.1.1.1, 1.1.1.21
   NAD + Glycerol ⇌ NADH + H+ + D-Glyceraldehyde  (cytosol)
   Genes: QIX91939.1 or QIX91938.1 or QIX89727.1 or QIX92396.1 or QIX90985.1 or QIX91985.1